One subsystem of pair10_40-400REF (csiro/PLUM), a genome-scale metabolic model of Pseudomonas aeruginosa PAO1: 13 reactions.
The model file names no subsystems; reactions are grouped by the subsystem or pathway that their identifiers have in BiGG, VMH, KEGG or MetaCyc, so a group may be only a fragment of its pathway.

reaction | equation | compartment | EC | gene rule | PMID
Metabolism (Formation/Degradation) of HisPheArg | Histidyl-Phenylalanyl-Arginine + 2 H2O → L-Arginine + L-Histidine + L-Phenylalanine | cytosol | - | - | -
Metabolism (Formation/Degradation) of GlyHisAsn | Glycyl-Histidyl-Asparagine + 2 H2O → L-Asparagine + Glycine + L-Histidine | cytosol | - | - | -
Metabolism (Formation/Degradation) of AlaHisAla | Alanyl-Histidyl-Alanine + 2 H2O → 2 L-Alanine + L-Histidine | cytosol | - | - | -
Metabolism (Formation/Degradation) of PheLeuAsp | Phenylalanyl-Leucyl-Aspartate + 2 H2O → L-Aspartate + L-Leucine + L-Phenylalanine | cytosol | - | - | -
Metabolism (Formation/Degradation) of ThrArgtyr | Threonyl-Arginyl-Tyrosine + 2 H2O → L-Arginine + L-Threonine + L-Tyrosine | cytosol | - | - | -
Metabolism (Formation/Degradation) of HisHisLys | Histidyl-Histidyl-Lysine + 2 H2O → 2 L-Histidine + L-Lysine | cytosol | - | - | -
Metabolism (Formation/Degradation) of GlntyrLeu | Glutaminyl-Tyrosyl-Leucine + 2 H2O → L-Glutamine + L-Leucine + L-Tyrosine | cytosol | - | - | -
Metabolism (Formation/Degradation) of CysSerMet | Cystyl-Seryl-Methionine + 2 H2O → L-Cysteine + L-Methionine + L-Serine | cytosol | - | - | -
Metabolism (Formation/Degradation) of TrpThrIle | Tryptophanyl-Threonyl-Isoleucine + 2 H2O → L-Isoleucine + L-Threonine + L-Tryptophan | cytosol | - | - | -
Metabolism (Formation/Degradation) of TrpGlyPhe | Glycylphenylalanine + L-Tryptophan → Tryptophanyl-Glycyl-Phenylalanine + H2O | cytosol | - | - | -
Metabolism (Formation/Degradation) of TrpGlyLeu | Glycylleucine + L-Tryptophan → Tryptophanyl-Glycyl-Leucine + H2O | cytosol | - | - | -
Metabolism (Formation/Degradation) of SerGlyGlu | Seryl-Glycyl-Glutamate + 2 H2O → L-Glutamate + Glycine + L-Serine | cytosol | - | - | -
Metabolism (Formation/Degradation) of IleTrptyr | Isolecyl-Tryptophanyl-Tyrosine + 2 H2O → L-Isoleucine + L-Tryptophan + L-Tyrosine | cytosol | - | - | -

Subsystem: Peptide metabolism